Cysteine and methionine metabolism - Prochlorococcus marinus AS9601
KEGG pathway pmb00270
Organism: Prochlorococcus marinus AS9601 (Prokaryotes > Bacteria > Cyanobacteriota > Prochlorococcus)
The steps and any description are KEGG's general ones. This genome's genes are matched to them by orthology.
Class: Metabolism > Amino acid metabolism

[Cysteine biosynthesis, serine => cysteine (module M00021, complete in this genome)]
(1) L-Serine <=> O-Acetyl-L-serine. L-Serine + Acetyl-CoA <=> O-Acetyl-L-serine + CoA (R00586, EC 2.3.1.30). Catalysed by serine O-acetyltransferase: cysE (A9601_18481).
(2) O-Acetyl-L-serine + Hydrogen sulfide => L-Cysteine. O-Acetyl-L-serine + Hydrogen sulfide <=> L-Cysteine + Acetate (R00897, EC 2.5.1.47). Catalysed by cysteine synthase: A9601_01411, A9601_04571.

[Methionine biosynthesis, aspartate => homoserine => methionine (module M00017, partly present)]
(1) L-Aspartate => 4-Phospho-L-aspartate. ATP + L-Aspartate <=> ADP + 4-Phospho-L-aspartate (R00480, EC 2.7.2.4). Catalysed by aspartate kinase: lysC (A9601_18571).
(2) 4-Phospho-L-aspartate => L-Aspartate 4-semialdehyde. L-Aspartate 4-semialdehyde + Orthophosphate + NADP+ <=> 4-Phospho-L-aspartate + NADPH + H+ (R02291, EC 1.2.1.11). Catalysed by aspartate-semialdehyde dehydrogenase: asd (A9601_18631).
(3) L-Aspartate 4-semialdehyde <=> L-Homoserine. L-Homoserine + NAD+ <=> L-Aspartate 4-semialdehyde + NADH + H+ (R01773, EC 1.1.1.3). Catalysed by homoserine dehydrogenase: thrA (A9601_11561). Alternatively: L-Homoserine + NADP+ <=> L-Aspartate 4-semialdehyde + NADPH + H+ (R01775, EC 1.1.1.3). Catalysed by homoserine dehydrogenase: thrA.
(4) L-Homoserine <=> O-Succinyl-L-homoserine. Succinyl-CoA + L-Homoserine <=> CoA + O-Succinyl-L-homoserine (R01777, EC 2.3.1.46). Catalysed by homoserine O-succinyltransferase/O-acetyltransferase: metA (A9601_06991).
(5) O-Succinyl-L-homoserine => L-Cystathionine. O-Succinyl-L-homoserine + L-Cysteine <=> L-Cystathionine + Succinate (R03260, EC 2.5.1.48). Catalysed by cystathionine gamma-synthase: A9601_04581, metB (A9601_04591).
(6) From the product of step 3: L-Homoserine => O-Phospho-L-homoserine. ATP + L-Homoserine <=> ADP + O-Phospho-L-homoserine (R01771, EC 2.7.1.39). Catalysed by homoserine kinase: thrB (A9601_06511).
(7) O-Phospho-L-homoserine => L-Cystathionine. Reaction R13363. No gene is listed for this step.
(8) L-Cystathionine => L-Homocysteine. Reaction R01286. No gene is listed for this step.
(9) L-Homocysteine => L-Methionine. 5-Methyltetrahydrofolate + L-Homocysteine <=> Tetrahydrofolate + L-Methionine (R00946, EC 2.1.1.13). Catalysed by 5-methyltetrahydrofolate--homocysteine methyltransferase: metH (A9601_09841).

[Methionine degradation (module M00035, partly present)]
(1) L-Methionine => S-Adenosyl-L-methionine. Orthophosphate + Diphosphate + S-Adenosyl-L-methionine <=> ATP + L-Methionine + H2O (R00177, EC 2.5.1.6). Catalysed by S-adenosylmethionine synthetase: metK (A9601_03351).
(2) S-Adenosyl-L-methionine => S-Adenosyl-L-homocysteine. S-Adenosyl-L-methionine + DNA cytosine <=> S-Adenosyl-L-homocysteine + 5-Methylcytosine in DNA (R04858, EC 2.1.1.37). Catalysed by DNA (cytosine-5)-methyltransferase 1: dcm (A9601_04331).
(3) S-Adenosyl-L-homocysteine => L-Homocysteine. S-Adenosyl-L-homocysteine + H2O <=> Adenosine + L-Homocysteine (R00192, EC 3.13.2.1). Catalysed by adenosylhomocysteinase: sam1 (A9601_18351).
(4) L-Serine + L-Homocysteine => L-Cystathionine. Reaction R01290. No gene is listed for this step.

[Further reactions]
* S-Adenosyl-L-methionine => S-Adenosylmethioninamine. S-Adenosyl-L-methionine + H+ <=> S-Adenosylmethioninamine + CO2 (R00178, EC 4.1.1.50). Catalysed by S-adenosylmethionine decarboxylase: A9601_17791.
* S-Adenosylmethioninamine => 5'-Methylthioadenosine. S-Adenosylmethioninamine + Putrescine <=> 5'-Methylthioadenosine + Spermidine (R01920, EC 2.5.1.16). Catalysed by spermidine synthase: speE (A9601_18951).
* 5'-Methylthioadenosine => S-Methyl-5-thio-D-ribose 1-phosphate. 5'-Methylthioadenosine + Orthophosphate <=> Adenine + S-Methyl-5-thio-D-ribose 1-phosphate (R01402, EC 2.4.2.28). Catalysed by 5'-methylthioadenosine phosphorylase: A9601_03241; purine-nucleoside/S-methyl-5'-thioadenosine phosphorylase / adenosine deaminase: A9601_05841.
* Methanethiol => L-Methionine. O-Acetyl-L-homoserine + Methanethiol <=> L-Methionine + Acetate (R00651, EC 2.5.1.49). Catalysed by O-acetylhomoserine (thiol)-lyase: met17 (A9601_06981).
* L-Homoserine => O-Acetyl-L-homoserine. Acetyl-CoA + L-Homoserine <=> CoA + O-Acetyl-L-homoserine (R01776, EC 2.3.1.31). Catalysed by homoserine O-succinyltransferase/O-acetyltransferase: metA.
* O-Acetyl-L-homoserine => L-Homocysteine. O-Acetyl-L-homoserine + Hydrogen sulfide <=> L-Homocysteine + Acetate (R01287, EC 2.5.1.49). Catalysed by O-acetylhomoserine (thiol)-lyase: met17.
* O-Acetyl-L-homoserine => L-Homocysteine. O-Acetyl-L-homoserine + Thiosulfate + Thioredoxin + H+ <=> L-Homocysteine + Sulfite + Thioredoxin disulfide + Acetate (R02026). Catalysed by cystathionine gamma-synthase: A9601_04581, metB; O-acetylhomoserine (thiol)-lyase: met17.
* O-Acetyl-L-homoserine => L-Cystathionine. O-Acetyl-L-homoserine + L-Cysteine <=> L-Cystathionine + Acetate (R03217, EC 2.5.1.48). Catalysed by cystathionine gamma-synthase: A9601_04581, metB.
* O-Succinyl-L-homoserine => 2-Oxobutanoate. O-Succinyl-L-homoserine + H2O <=> 2-Oxobutanoate + Succinate + Ammonia (R00999, EC 2.5.1.48). Catalysed by cystathionine gamma-synthase: A9601_04581, metB.
* 2-Oxobutanoate <=> (S)-2-Aminobutanoate. (S)-2-Aminobutanoate + 2-Oxoglutarate <=> 2-Oxobutanoate + L-Glutamate (R10991, EC 2.6.1.42). Catalysed by branched-chain amino acid aminotransferase: ilvE (A9601_09831), A9601_19031.
* gamma-L-Glutamyl-L-2-aminobutyrate => Ophthalmate. ATP + gamma-L-Glutamyl-L-2-aminobutyrate + Glycine <=> ADP + Orthophosphate + Ophthalmate (R10994, EC 6.3.2.3). Catalysed by glutathione synthase: gshB (A9601_01961).
* O-Succinyl-L-homoserine => L-Homocysteine. O-Succinyl-L-homoserine + Hydrogen sulfide <=> L-Homocysteine + Succinate (R01288, EC 2.5.1.48). Catalysed by cystathionine gamma-synthase: A9601_04581, metB.
* 3-Sulfino-L-alanine => 3-Sulfinylpyruvate. 3-Sulfino-L-alanine + 2-Oxoglutarate <=> 3-Sulfinylpyruvate + L-Glutamate (R02619, EC 2.6.1.1). Catalysed by aspartate aminotransferase: aspC (A9601_07291).
* L-Cysteine <=> Mercaptopyruvate. L-Cysteine + 2-Oxoglutarate <=> Mercaptopyruvate + Glutamate (R00896, EC 2.6.1.1). Catalysed by aspartate aminotransferase: aspC.
* L-Cysteate <=> 3-Sulfopyruvate. L-Cysteate + 2-Oxoglutarate <=> 3-Sulfopyruvate + L-Glutamate (R02433, EC 2.6.1.1). Catalysed by aspartate aminotransferase: aspC.
* 3-Phosphonooxypyruvate <=> 3-Phospho-D-glycerate. 3-Phospho-D-glycerate + NAD+ <=> 3-Phosphonooxypyruvate + NADH + H+ (R01513, EC 1.1.1.95). Catalysed by D-3-phosphoglycerate dehydrogenase / 2-oxoglutarate reductase: serA (A9601_15551).
* O-Phospho-L-serine => L-Cysteine. O-Phospho-L-serine + Hydrogen sulfide <=> L-Cysteine + Orthophosphate (R07274, EC 2.5.1.47). Catalysed by cysteine synthase: A9601_01411, A9601_04571.

[Modules complete in this genome]
* Cysteine biosynthesis, serine => cysteine (M00021)
